Arginine and proline metabolism in [Ruminococcus] torques (metagenomic species pangenome msp_0126)
Subsystem of Gut microbiome atlas model msp_0126, a genome-scale metabolic model of [Ruminococcus] torques (metagenomic species pangenome msp_0126). It holds 29 reactions.
The model file names no subsystems; reactions are grouped by the subsystem or pathway that their identifiers have in BiGG, VMH, KEGG or MetaCyc, so a group may be only a fragment of its pathway.

1. L-Arginine amidinohydrolase (rxn00394), EC 3.5.3.1
   H2O + L-Arginine => Ornithine + Urea  (cytosol)

2. L-Ornithine carboxy-lyase (rxn00470), EC 4.1.1.17
   Ornithine + H+ => CO2 + Putrescine  (cytosol)

3. putrescine:2-oxoglutarate aminotransferase (rxn00856), EC 2.6.1.29, 2.6.1.82
   2-Oxoglutarate + Putrescine <=> L-Glutamate + 4-Aminobutanal  (cytosol)

4. ATP:L-glutamate 5-phosphotransferase (rxn00179), EC 2.7.2.11
   ATP + L-Glutamate + H+ <=> ADP + L-Glutamyl 5-phosphate  (cytosol)

5. L-Glutamate-5-semialdehyde:NADP+ 5-oxidoreductase (phosphorylationg) (rxn02373), EC 1.2.1.41
   NADP + Phosphate + L-Glutamate5-semialdehyde <=> NADPH + L-Glutamyl 5-phosphate  (cytosol)

6. Acetyl-CoA:L-glutamate N-acetyltransferase (rxn00192), EC 2.3.1.1
   Acetyl-CoA + L-Glutamate => CoA + H+ + N-Acetyl-L-glutamate  (cytosol)

7. N2-Acetyl-L-ornithine:L-glutamate N-acetyltransferase (rxn01636), EC 2.3.1.35
   L-Glutamate + N-Acetylornithine <=> Ornithine + N-Acetyl-L-glutamate  (cytosol)

8. Carbamoyl-phosphate:L-ornithine carbamoyltransferase (rxn01019), EC 2.1.3.3
   Ornithine + Carbamoylphosphate => Phosphate + 2 H+ + Citrulline  (cytosol)

9. ATP:N-acetyl-L-glutamate 5-phosphotransferase (rxn01917), EC 2.7.2.8
   ATP + H+ + N-Acetyl-L-glutamate <=> ADP + n-acetylglutamyl-phosphate  (cytosol)

10. N-Acetyl-L-glutamate-5-semialdehyde:NADP+ 5-oxidoreductase (rxn02465), EC 1.2.1.38
   NADP + Phosphate + 2-Acetamido-5-oxopentanoate <=> NADPH + n-acetylglutamyl-phosphate  (cytosol)

11. N2-Acetyl-L-ornithine:2-oxoglutarate aminotransferase (rxn01637), EC 2.6.1.11
   2-Oxoglutarate + N-Acetylornithine <=> L-Glutamate + 2-Acetamido-5-oxopentanoate  (cytosol)

12. 4-Aminobutyraldehyde:NAD+ oxidoreductase (rxn01459), EC 1.2.1.3
   H2O + NADP + 4-Aminobutanal => NADPH + 2 H+ + GABA  (cytosol)

13. L-Histidine:4-aminobutanoate ligase (AMP-forming) (rxn01463), EC 6.3.2.11
   ATP + L-Histidine + GABA => PPi + AMP + Homocarnosine  (cytosol)

14. 4-aminobutanal:NAD+ 1-oxidoreductase (rxn01851), EC 1.2.1.19, 1.2.1.3
   H2O + NAD + 4-Aminobutanal => NADH + 2 H+ + GABA  (cytosol)

15. Urea:carbon-dioxide ligase (ADP-forming) (rxn00560), EC 6.3.4.6
   ATP + Urea + H2CO3 => ADP + Phosphate + H+ + Allophanate  (cytosol)

16. L-Arginine iminohydrolase (rxn00395), EC 3.5.3.6
   H2O + L-Arginine => NH3 + Citrulline  (cytosol)

17. L-Arginine carboxy-lyase (rxn00405), EC 4.1.1.19
   L-Arginine + H+ => CO2 + Agmatine  (cytosol)

18. Agmatine iminohydrolase (rxn01029), EC 3.5.3.12
   H2O + Agmatine => NH3 + N-Carbamoylputrescine  (cytosol)

19. N-Carbamoylputrescine amidohydrolase (rxn00853), EC 3.5.1.53
   H2O + 2 H+ + N-Carbamoylputrescine => CO2 + NH3 + Putrescine  (cytosol)

20. L-Proline:NAD+ 5-oxidoreductase (rxn00929), EC 1.5.1.2
   NAD + L-Proline <=> NADH + H+ + 1-Pyrroline-5-carboxylate  (cytosol)

21. L-Proline:NADP+ 5-oxidoreductase (rxn00931), EC 1.5.1.2
   NADP + L-Proline <=> NADPH + H+ + 1-Pyrroline-5-carboxylate  (cytosol)

22. Creatinine amidohydrolase (rxn01374), EC 3.5.2.10
   H2O + Creatinine => Creatine  (cytosol)

23. 1-Pyrroline-4-hydroxy-2-carboxylate aminohydrolase (decyclizing) (rxn01635), EC 3.5.4.22
   NH3 + 2,5-Dioxopentanoate => H2O + H+ + 1-Pyrroline-4-hydroxy-2-carboxylate  (cytosol)

24. Creatinine iminohydrolase (rxn02090), EC 3.5.4.21
   H2O + H+ + Creatinine => NH3 + N-Methylhydantoin  (cytosol)

25. trans-4-Hydroxy-L-proline:NAD+ 5-oxidoreductase (rxn02356), EC 1.5.1.2, 1.5.1.12
   NAD + trans-4-Hydroxy-L-proline <=> NADH + H+ + 3-Hydroxy-L-1-pyrroline-5-carboxylate  (cytosol)

26. trans-4-Hydroxy-L-proline:NADP+ 5-oxidoreductase (rxn02358), EC 1.5.1.2, 1.5.1.12
   NADP + trans-4-Hydroxy-L-proline <=> NADPH + H+ + 3-Hydroxy-L-1-pyrroline-5-carboxylate  (cytosol)

27. N4-Acetylaminobutanal:NAD+ oxidoreductase (rxn03423), EC 1.2.1.3
   H2O + NAD + N4-Acetylaminobutanal => NADH + 2 H+ + 4-Acetamidobutanoate  (cytosol)

28. carbamoyl-phosphate:N2-acetyl-L-ornithine carbamoyltransferase (rxn05012), EC 2.1.3.9
   Carbamoylphosphate + N-Acetylornithine => Phosphate + 2 H+ + N-Acetyl-L-citrulline  (cytosol)

29. L-arginine:pyruvate aminotransferase (rxn11731), EC 2.6.1.84
   Pyruvate + L-Arginine <=> L-Alanine + 2-Oxo-5-guanidinopentanoate  (cytosol)